AGORA2 Staphylococcus aureus A6300: Peptide metabolism
Organism: Staphylococcus aureus A6300
18 reactions and 3 genes.

1. Hydrolysis of L-alanyl-L-aspartate (ALAASP1c), EC 3.4.11.23
   L-alanyl-L-aspartate + H2O ⇌ L-alanine + L-aspartate  (cytosol)
   Genes: SAIG_RS06675 or SAIG_RS16140 or SAIG_RS13850

2. Hydrolysis of L-alanyl-L-glutamine (ALAGLN1c), EC 3.4.11.23
   L-alanyl-L-glutamine + H2O ⇌ L-alanine + L-glutamine  (cytosol)
   Genes: SAIG_RS06675 or SAIG_RS16140 or SAIG_RS13850

3. Hydrolysis of L-alanyl-L-glutamate (ALAGLU1c), EC 3.4.11.23
   L-alanyl-L-glutamate + H2O ⇌ L-alanine + L-glutamate  (cytosol)
   Genes: SAIG_RS06675 or SAIG_RS16140 or SAIG_RS13850

4. Hydrolysis of L-alanylglycine (ALAGLY1c), EC 3.4.11.23
   L-alanylglycine + H2O ⇌ L-alanine + Glycine  (cytosol)
   Genes: SAIG_RS06675 or SAIG_RS16140 or SAIG_RS13850

5. Hydrolysis of L-alanyl-L-histidine (ALAHIS1c), EC 3.4.11.23
   L-alanyl-L-histidine + H2O ⇌ L-alanine + L-histidine  (cytosol)
   Genes: SAIG_RS06675 or SAIG_RS16140 or SAIG_RS13850

6. Hydrolysis of L-alanyl-L-leucine (ALALEU1c), EC 3.4.11.23
   L-alanyl-L-leucine + H2O ⇌ L-alanine + L-leucine  (cytosol)
   Genes: SAIG_RS06675 or SAIG_RS16140 or SAIG_RS13850

7. Hydrolysis of L-alanyl-L-threonine (ALATHR1c), EC 3.4.11.23
   L-alanyl-L-threonine + H2O ⇌ L-alanine + L-threonine  (cytosol)
   Genes: SAIG_RS06675 or SAIG_RS16140 or SAIG_RS13850

8. Hydrolysis of L-methionyl-L-alanine (METALA1c), EC 3.4.11.23
   H2O + L-methionyl-L-alanine ⇌ L-alanine + L-methionine  (cytosol)
   Genes: SAIG_RS06675 or SAIG_RS16140 or SAIG_RS13850

9. Hydrolysis of Glycyl-L-methionine (GLYMET1c), EC 3.4.11.23
   Glycyl-L-methionine + H2O ⇌ Glycine + L-methionine  (cytosol)
   Genes: SAIG_RS06675 or SAIG_RS16140 or SAIG_RS13850

10. Hydrolysis of Glycyl-L-asparagine (GLYASN1c), EC 3.4.11.23
   Glycyl-L-asparagine + H2O ⇌ L-asparagine + Glycine  (cytosol)
   Genes: SAIG_RS06675 or SAIG_RS16140 or SAIG_RS13850

11. Hydrolysis of Glycyl-L-aspartate (GLYASP1c), EC 3.4.11.23
   Glycyl-L-aspartate + H2O ⇌ L-aspartate + Glycine  (cytosol)
   Genes: SAIG_RS06675 or SAIG_RS16140 or SAIG_RS13850

12. Hydrolysis of Glycyl-L-glutamine (GLYGLN1c), EC 3.4.11.23
   Glycyl-L-glutamine + H2O ⇌ L-glutamine + Glycine  (cytosol)
   Genes: SAIG_RS06675 or SAIG_RS16140 or SAIG_RS13850

13. Hydrolysis of Glycyl-L-glutamate (GLYGLU1c), EC 3.4.11.23
   Glycyl-L-glutamate + H2O ⇌ L-glutamate + Glycine  (cytosol)
   Genes: SAIG_RS06675 or SAIG_RS16140 or SAIG_RS13850

14. Hydrolysis of Glycylleucine (GLYLEUHYDROc), EC 3.4.11.2
   Glycylleucine + H2O ⇌ Glycine + L-leucine  (cytosol)
   Genes: SAIG_RS06675 or SAIG_RS16140 or SAIG_RS13850

15. Hydrolysis of Glycylphenylalanine (GLYPHEHYc), EC 3.4.11.2
   Glycylphenylalanine + H2O ⇌ Glycine + L-phenylalanine  (cytosol)
   Genes: SAIG_RS06675 or SAIG_RS16140 or SAIG_RS13850

16. Hydrolysis of Prolylglycine (GLYPROPRO1c), EC 3.4.13.18
   Glycylproline + H2O ⇌ Glycine + L-proline  (cytosol)
   Genes: SAIG_RS06675 or SAIG_RS16140 or SAIG_RS13850

17. Hydrolysis of Glycyl-L-tyrosine (GLYTYR1c), EC 3.4.11.23
   Glycyl-L-tyrosine + H2O ⇌ Glycine + L-tyrosine  (cytosol)
   Genes: SAIG_RS06675 or SAIG_RS16140 or SAIG_RS13850

18. Gly-Cys aminopeptidase (AMPTASEGC)
   Gly-Cys + H2O → L-cysteine + Glycine  (cytosol)
   Genes: SAIG_RS06675 or SAIG_RS16140 or SAIG_RS13850

Genes: SAIG_RS06675, SAIG_RS16140, SAIG_RS13850